Fatty acid biosynthesis in Flavonifractor sp. An9
Subsystem of 1965664.0 (lanl/friendlyNets), a genome-scale metabolic model of Flavonifractor sp. An9. It holds 24 reactions and 13 genes.
The model file names no subsystems; reactions are grouped by the subsystem or pathway that their identifiers have in BiGG, VMH, KEGG or MetaCyc, so a group may be only a fragment of its pathway.

- (R)-3-Hydroxyoctanoyl-[acyl-carrier protein] <=> (2E)-Octenoyl-[acp] + H2O in the cytosol. (3R)-3-Hydroxybutanoyl-[acyl-carrier-protein] hydro-lyase (EC 2.3.1.85, 2.3.1.86, 4.2.1.58), encoded by WP_087331107.1.
- (R)-3-Hydroxybutanoyl-[acyl-carrier protein] <=> But-2-enoyl-[acyl-carrier protein] + H2O in the cytosol. (3R)-3-Hydroxybutanoyl-[acyl-carrier-protein] hydro-lyase (EC 4.2.1.58), encoded by WP_087331107.1.
- HMA <=> (2E)-Tetradecenoyl-[acp] + H2O in the cytosol. (3R)-3-Hydroxypalmitoyl-[acyl-carrier-protein] hydro-lyase (EC 2.3.1.85, 2.3.1.86, 4.2.1.59), encoded by WP_087331107.1.
- R-3-hydroxypalmitoyl-acyl-carrierprotein- + NADP <=> 3-oxohexadecanoyl-acp + NADPH in the cytosol. (3R)-3-Hydroxypalmitoyl-[acyl-carrier-protein]:NADP+ oxidoreductase (EC 1.1.1.100, 2.3.1.85, 2.3.1.86), encoded by WP_087398660.1 or WP_087331111.1.
- D-3-Hydroxydodecanoyl-[acp] + NADP <=> NADPH + 3-oxododecanoyl-acp in the cytosol. (3R)-3-Hydroxydodecanoyl-[acyl-carrier-protein]:NADP+ oxidoreductase (EC 1.1.1.100, 2.3.1.85, 2.3.1.86), encoded by WP_087398660.1 or WP_087331111.1.
- (R)-3-Hydroxydecanoyl-[acyl-carrier protein] + NADP <=> 3-oxodecanoyl-acp + NADPH + H+ in the cytosol. (3R)-3-Hydroxydecanoyl-[acyl-carrier-protein]:NADP+ oxidoreductase (EC 1.1.1.100, 2.3.1.85, 2.3.1.86), encoded by WP_087398660.1 or WP_087331111.1.
- D-3-Hydroxyhexanoyl-[acp] + NADP <=> NADPH + 3-Oxohexanoyl-[acp] in the cytosol. (3R)-3-Hydroxyhexanoyl-[acyl-carrier-protein]:NADP+ oxidoreductase (EC 1.1.1.100, 2.3.1.85, 2.3.1.86), encoded by WP_087398660.1 or WP_087331111.1.
- D-3-Hydroxyhexanoyl-[acp] <=> (2E)-Hexenoyl-[acp] + H2O in the cytosol. (3R)-3-Hydroxybutanoyl-[acyl-carrier-protein] hydro-lyase (EC 2.3.1.85, 2.3.1.86, 4.2.1.58), encoded by WP_087331107.1.
- NADP + (R)-3-Hydroxybutanoyl-[acyl-carrier protein] <=> NADPH + Acetoacetyl-ACP in the cytosol. (3R)-3-Hydroxybutanoyl-[acyl-carrier protein]:NADP+ oxidoreductase (EC 1.1.1.100, 2.3.1.85, 2.3.1.86), encoded by WP_087398660.1 or WP_087331111.1.
- ATP + CoA + Palmitate => Palmitoyl-CoA + PPi + AMP + H+ in the cytosol. Palmitate:CoA ligase (AMP-forming) (EC 6.2.1.3), encoded by WP_087187144.1 or WP_087221605.1.
- NADP + HMA <=> NADPH + 3-oxotetradecanoyl-acp in the cytosol. (3R)-3-Hydroxytetradecanoyl-[acyl-carrier-protein]:NADP+ oxidoreductase (EC 1.1.1.100, 2.3.1.85, 2.3.1.86), encoded by WP_087398660.1 or WP_087331111.1.
- D-3-Hydroxydodecanoyl-[acp] <=> (2E)-Dodecenoyl-[acp] + H2O in the cytosol. (3R)-3-Hydroxybutanoyl-[acyl-carrier-protein] hydro-lyase (EC 2.3.1.85, 2.3.1.86, 4.2.1.58), encoded by WP_087331107.1.
- ATP + Acetyl-CoA + H2CO3 => ADP + Phosphate + H+ + Malonyl-CoA in the cytosol. Acetyl-CoA:carbon-dioxide ligase (ADP-forming) (EC 6.4.1.2), encoded by WP_087390971.1 or WP_087398669.1 or WP_087399271.1 or WP_087398669.1.
- H+ + Malonyl-CoA + ACP <=> CoA + Malonyl-acyl-carrierprotein- in the cytosol. Malonyl-CoA:[acyl-carrier-protein] S-malonyltransferase (EC 2.3.1.39, 2.3.1.85, 2.3.1.86), encoded by WP_087331113.1 or WP_087267802.1 or WP_087189306.1.
- Butyryl-ACP + Malonyl-acyl-carrierprotein- => 3-Oxohexanoyl-[acp] + CO2 + ACP in the cytosol. butyryl-[acyl-carrier protein]:malonyl-[acyl-carrier-protein] C-acyltransferase (decarboxylating) (EC 2.3.1.179, 2.3.1.180, 2.3.1.41), encoded by WP_087399270.1.
- Acetyl-CoA + ACP <=> CoA + Acetyl-ACP in the cytosol. acetyl-CoA:[acyl-carrier-protein] S-acetyltransferase (EC 2.3.1.179, 2.3.1.180, 2.3.1.38), encoded by WP_087267802.1 or WP_087189306.1.
- Acetyl-ACP + Malonyl-acyl-carrierprotein- => CO2 + Acetoacetyl-ACP + ACP in the cytosol. Acyl-[acyl-carrier-protein]:malonyl-[acyl-carrier-protein] C-acyltransferase (decarboxylating) (EC 2.3.1.179, 2.3.1.180, 2.3.1.41), encoded by WP_087399270.1.
- Hexanoyl-ACP + H+ + Malonyl-acyl-carrierprotein- => 3-oxooctanoyl-acp + CO2 + ACP in the cytosol. hexanoyl-[acyl-carrier protein]:malonyl-[acyl-carrier-protein] C-acyltransferase (decarboxylating) (EC 2.3.1.179, 2.3.1.180, 2.3.1.41), encoded by WP_087399270.1.
- NADP + (R)-3-Hydroxyoctanoyl-[acyl-carrier protein] <=> NADPH + H+ + 3-oxooctanoyl-acp in the cytosol. (3R)-3-Hydroxyoctanoyl-[acyl-carrier-protein]:NADP+ oxidoreductase (EC 1.1.1.100, 2.3.1.85, 2.3.1.86), encoded by WP_087398660.1 or WP_087331111.1.
- Acetyl-CoA + Malonyl-acyl-carrierprotein- => Acetoacetyl-ACP + CoA + CO2 in the cytosol. FabH (EC 2.3.1.180), encoded by WP_087331118.1.
- Decanoyl-ACP + Malonyl-acyl-carrierprotein- => 3-oxododecanoyl-acp + CO2 + ACP in the cytosol. Decanoyl-[acyl-carrier protein]:malonyl-[acyl-carrier-protein] C-acyltransferase (decarboxylating) (EC 2.3.1.179, 2.3.1.180, 2.3.1.41), encoded by WP_087399270.1.
- Dodecanoyl-ACP + Malonyl-acyl-carrierprotein- => 3-oxotetradecanoyl-acp + CO2 + ACP in the cytosol. dodecanoyl-[acyl-carrier-protein]:malonyl-[acyl-carrier-protein] C-acyltransferase (decarboxylating) (EC 2.3.1.179, 2.3.1.180, 2.3.1.41), encoded by WP_087399270.1.
- Myristoyl-ACP + Malonyl-acyl-carrierprotein- => CO2 + 3-oxohexadecanoyl-acp + ACP in the cytosol. Tetradecanoyl-[acyl-carrier protein]:malonyl-[acyl-carrier-protein] C-acyltransferase (decarboxylating) (EC 2.3.1.179, 2.3.1.180, 2.3.1.41), encoded by WP_087399270.1.
- Octanoyl-ACP + Malonyl-acyl-carrierprotein- => CO2 + 3-oxodecanoyl-acp + ACP in the cytosol. Octanoyl-[acyl-carrier protein]:malonyl-[acyl-carrier-protein] C-acyltransferase (decarboxylating) (EC 2.3.1.179, 2.3.1.180, 2.3.1.41), encoded by WP_087399270.1.